One subsystem of AGORA2 Streptococcus mutans TCI 177, a genome-scale metabolic model of Streptococcus mutans TCI 177, version 2.01: 11 reactions and 17 genes.

reaction | equation | compartment | EC | gene rule | PMID
adenylsuccinate lyase | N6-(1,2-Dicarboxyethyl)-AMP <-> AMP + Fumarate | cytosol | 4.3.2.2 | (WP_002282298.1 or K9C_RS0100260) or (K9C_RS0100260 or WP_002282298.1) | -
adenylosuccinate lyase | (S)-2-[5-Amino-1-(5-phospho-D-ribosyl)imidazole-4-carboxamido]succinate <-> 5-Amino-1-(5-Phospho-D-ribosyl)imidazole-4-carboxamide + Fumarate | cytosol | 4.3.2.2 | (WP_002282298.1 or K9C_RS0100260) or (K9C_RS0100260 or WP_002282298.1) | -
Phosphoribosylaminoimidazolecarboxamide Formyltransferase | 10-Formyltetrahydrofolate + 5-Amino-1-(5-Phospho-D-ribosyl)imidazole-4-carboxamide <-> 5-Formamido-1-(5-phospho-D-ribosyl)imidazole-4-carboxamide + 5,6,7,8-Tetrahydrofolate | cytosol | 2.1.2.3 | K9C_RS0100205 and (K9C_RS0100205 or WP_025984638.1) | -
IMP Cyclohydrolase | H2O + IMP <-> 5-Formamido-1-(5-phospho-D-ribosyl)imidazole-4-carboxamide | cytosol | 2.1.2.3, 3.5.4.10 | (WP_025984638.1 or K9C_RS0100205) and K9C_RS0100205 | -
Glutamine Phosphoribosyldiphosphate Amidotransferase | L-glutamine + H2O + 5-Phospho-alpha-D-ribose 1-diphosphate -> L-glutamate + Diphosphate + 5-Phospho-beta-D-ribosylamine | cytosol | 2.4.2.14 | (K9C_RS0100180 or purF) or (K9C_RS0102375 or trpD) | -
phosphoribosylglycinamide synthetase | ATP + Glycine + 5-Phospho-beta-D-ribosylamine -> ADP + N1-(5-Phospho-D-ribosyl)glycinamide + H+ + phosphate | cytosol | 6.3.4.13 | WP_002289613.1 or K9C_RS0100225 | -
phosphoribosylglycinamide formyltransferase, irreversible | 10-Formyltetrahydrofolate + N1-(5-Phospho-D-ribosyl)glycinamide -> N2-Formyl-N1-(5-phospho-D-ribosyl)glycinamide + H+ + 5,6,7,8-Tetrahydrofolate | cytosol | 2.1.2.2 | (K9C_RS0100190 or WP_002267558.1) or (K9C_RS0100190 or WP_002267558.1) | -
Phosphoribosylformylglycinamidine Synthase | ATP + N2-Formyl-N1-(5-phospho-D-ribosyl)glycinamide + L-glutamine + H2O -> ADP + 2-(Formamido)-N1-(5-phospho-D-ribosyl)acetamidine + L-glutamate + H+ + phosphate | cytosol | 6.3.5.3 | K9C_RS0100170 and K9C_RS0100170 and unknown gene | -
phosphoribosylaminoimidazole synthase | ATP + 2-(Formamido)-N1-(5-phospho-D-ribosyl)acetamidine -> ADP + 5-amino-1-(5-phospho-D-ribosyl)imidazole + 2 H+ + phosphate | cytosol | 6.3.3.1 | K9C_RS1000000109990 or K9C_RS1000000109990 | -
Phosphoribosylaminoimidazole carboxylase | 5-amino-1-(5-phospho-D-ribosyl)imidazole + ATP + Bicarbonate -> 5-amino-1-(5-phospho-D-ribosyl)imidazole-4-carboxylate + ADP + H+ + phosphate | cytosol | 4.1.1.21 | K9C_RS0100235 and K9C_RS0100240 | -
phosphoribosylaminoimidazolesuccinocarboxamide synthase | 5-amino-1-(5-phospho-D-ribosyl)imidazole-4-carboxylate + L-aspartate + ATP -> (S)-2-[5-Amino-1-(5-phospho-D-ribosyl)imidazole-4-carboxamido]succinate + ADP + H+ + phosphate | cytosol | 6.3.2.6 | K9C_RS0100165 or K9C_RS1000000109990 | -

Subsystem: Purine synthesis